Pathway: Peroxisome - Halomonas sp. BDJS001
KEGG pathway habd04146
Organism: Halomonas sp. BDJS001 (Prokaryotes > Bacteria > other Gammaproteobacteria > Halomonas)
Derived from the reference map by orthology, which does not show that the pathway is active here.
Class: Cellular Processes > Transport and catabolism

Peroxisomes are essential organelles that play a key role in redox signalling and lipid homeostasis. They contribute to many crucial metabolic processes such as fatty acid oxidation, biosynthesis of ether lipids and free radical detoxification. The biogenesis of peroxisomes starts with the early peroxins PEX3, PEX16 and PEX19 and proceeds via several steps. The import of membrane proteins into peroxisomes needs PEX19 for recognition, targeting and insertion via docking at PEX3. Matrix proteins in the cytosol are recognized by peroxisomal targeting signals (PTS) and transported to the docking complex at the peroxisomal membrane. Peroxisomes' deficiencies lead to severe and often fatal inherited peroxisomal disorders (PD). PDs are usually classified in two groups. The first group is disorders of peroxisome biogenesis which include Zellweger syndrome, and the second group is single peroxisomal enzyme deficiencies.

Genes:
- OM794_11495: acyl--CoA ligase [K01897; EC 6.2.1.3]
- nudC (OM794_11370): (GenBank) NAD(+) diphosphatase [K03426; EC 3.6.1.22]
- OM794_18805: malonyl-CoA decarboxylase [K01578; EC 4.1.1.9]
- OM794_17010: aminotransferase class V-fold PLP-dependent enzyme [K00830; EC 2.6.1.44, 2.6.1.45, 2.6.1.51]
- OM794_06280: NADP-dependent isocitrate dehydrogenase [K00031; EC 1.1.1.42]
- OM794_08925: hydroxymethylglutaryl-CoA lyase [K01640; EC 4.1.3.4]
- OM794_18580: hydroxymethylglutaryl-CoA lyase [K01640; EC 4.1.3.4]
- OM794_21015: hydroxymethylglutaryl-CoA lyase [K01640; EC 4.1.3.4]
- OM794_05985: catalase [K03781; EC 1.11.1.6]
- sodC (OM794_02960): (GenBank) superoxide dismutase [Cu-Zn] SodC [K04565; EC 1.15.1.1]
- OM794_08700: superoxide dismutase [K04564; EC 1.15.1.1]
